Bacteroides thetaiotaomicron VPI-5482 (ModelSEED/ProjectNotebooks): ROS Detoxification
Organism: Bacteroides thetaiotaomicron
3 reactions and 3 genes.
The model file names no subsystems; reactions are grouped by the subsystem or pathway that their identifiers have in BiGG, VMH, KEGG or MetaCyc, so a group may be only a fragment of its pathway.

1. catalase, EC 1.11.1.21, 1.11.1.6
   2 H2O2 <=> 2 H2O + O2  (cytosol)
   Genes: BT_1971

2. Cytochrome c peroxidase, EC 1.11.1.5
   H2O2 + 2 Cytochrome c2+ + 2 H+ <=> 2 H2O + 2 Cytochrome c3+  (cytosol)
   Genes: BT_1606

3. superoxide dismutase, EC 1.15.1.1
   2 O2- + 2 H+ <=> H2O2 + O2  (cytosol)
   Genes: BT_0655